Ubiquinone and other terpenoid-quinone biosynthesis - Alteromonas sp. RKMC-009
KEGG pathway alr00130
Organism: Alteromonas sp. RKMC-009 (Prokaryotes > Bacteria > other Gammaproteobacteria > Alteromonas)
Projected from a reference pathway through KEGG orthologs, so not all of it need apply to this organism.
Class: Metabolism > Metabolism of cofactors and vitamins

Ubiquinone (UQ), also called coenzyme Q, and plastoquinone (PQ) are electron carriers in oxidative phosphorylation and photosynthesis, respectively. The quinoid nucleus of ubiquinone is derived from the shikimate pathway; 4-hydroxybenzoate is directly formed from chorismate in bacteria, while it can be formed from either chorismate or tyrosine in yeast. The following biosynthesis of terpenoid moiety involves reactions of prenylation, decarboxylation, and three hydroxylations alternating with three methylations. The order of these reactions are somewhat different between bacteria and yeast. Phylloquinone (vitamin K1), menaquinone (vitamin K2), and tocopherol (vitamin E) are fat-soluble vitamins. Phylloquinone is a compound present in all photosynthetic plants serving as a cofactor for photosystem I-mediated electron transport. Menaquinone is an obligatory component of the electron-transfer pathway in bacteria.

Ubiquinone biosynthesis, prokaryotes, chorismate (+ polyprenyl-PP) => ubiquinol (module M00117, complete in this genome):
(1) Chorismate <=> 4-Hydroxybenzoate. 4-Hydroxybenzoate + Pyruvate <=> Chorismate (R01302, EC 4.1.3.40). Catalysed by chorismate lyase: DS731_00355; chorismate lyase / 3-hydroxybenzoate synthase: DS731_16695.
(2) 4-Hydroxybenzoate + all-trans-Polyprenyl diphosphate => 4-Hydroxy-3-polyprenylbenzoate. all-trans-Polyprenyl diphosphate + 4-Hydroxybenzoate <=> 4-Hydroxy-3-polyprenylbenzoate + Diphosphate (R05000, EC 2.5.1.39). Catalysed by 4-hydroxybenzoate polyprenyltransferase: DS731_00360.
(3) 4-Hydroxy-3-polyprenylbenzoate => 2-Polyprenylphenol. 2-Polyprenylphenol + CO2 <=> 4-Hydroxy-3-polyprenylbenzoate (R04985, EC 4.1.1.98). Catalysed by 4-hydroxy-3-polyprenylbenzoate decarboxylase: ubiD (DS731_18240); flavin prenyltransferase: DS731_02225.
(4) 2-Polyprenylphenol => 2-Polyprenyl-6-hydroxyphenol. 2-Polyprenylphenol + NADPH + H+ + Oxygen <=> 2-Polyprenyl-6-hydroxyphenol + NADP+ + H2O (R08768, EC 1.14.13.240). Catalysed by 2-polyprenylphenol 6-hydroxylase: DS731_15330.
(5) 2-Polyprenyl-6-hydroxyphenol => 2-Polyprenyl-6-methoxyphenol. 2-Polyprenyl-6-hydroxyphenol + S-Adenosyl-L-methionine <=> 2-Polyprenyl-6-methoxyphenol + S-Adenosyl-L-homocysteine (R08769, EC 2.1.1.222). Catalysed by 2-polyprenyl-6-hydroxyphenyl methylase / 3-demethylubiquinone-9 3-methyltransferase: ubiG (DS731_02535), ubiG (DS731_11425).
(6) 2-Polyprenyl-6-methoxyphenol => 2-Methoxy-6-all-trans-polyprenyl-1,4-benzoquinol. 2-Polyprenyl-6-methoxyphenol + Oxygen <=> 2-Methoxy-6-all-trans-polyprenyl-1,4-benzoquinol + H2O (R12658, EC 1.14.13.-). Catalysed by 2-octaprenyl-6-methoxyphenol hydroxylase: ubiH (DS731_15335).
(7) 2-Methoxy-6-all-trans-polyprenyl-1,4-benzoquinol => 5-Methoxy-2-methyl-3-(all-trans-polyprenyl)benzene-1,4-diol. S-Adenosyl-L-methionine + 2-Methoxy-6-all-trans-polyprenyl-1,4-benzoquinol <=> S-Adenosyl-L-homocysteine + 5-Methoxy-2-methyl-3-(all-trans-polyprenyl)benzene-1,4-diol (R09737, EC 2.1.1.201). Catalysed by demethylmenaquinone methyltransferase / 2-methoxy-6-polyprenyl-1,4-benzoquinol methylase: ubiE (DS731_03280).
(8) 5-Methoxy-2-methyl-3-(all-trans-polyprenyl)benzene-1,4-diol => 3-Demethylubiquinol. 5-Methoxy-2-methyl-3-(all-trans-polyprenyl)benzene-1,4-diol + Reduced acceptor + Oxygen <=> 3-Demethylubiquinol + Acceptor + H2O (R12067, EC 1.14.99.60). Catalysed by 3-demethoxyubiquinol 3-hydroxylase: ubiF (DS731_13280).
(9) 3-Demethylubiquinol => Ubiquinol. S-Adenosyl-L-methionine + 3-Demethylubiquinol <=> S-Adenosyl-L-homocysteine + Ubiquinol (R12657, EC 2.1.1.64). Catalysed by 2-polyprenyl-6-hydroxyphenyl methylase / 3-demethylubiquinone-9 3-methyltransferase: ubiG.

Further reactions:
  Demethylmenaquinol => Menaquinol. Demethylmenaquinol + S-Adenosyl-L-methionine <=> Menaquinol + S-Adenosyl-L-homocysteine (R09736, EC 2.1.1.163). Catalysed by demethylmenaquinone methyltransferase / 2-methoxy-6-polyprenyl-1,4-benzoquinol methylase: ubiE.
  Phylloquinone => Phylloquinol. Phylloquinone + NADH + H+ <=> Phylloquinol + NAD+ (R03816, EC 1.6.5.2). Catalysed by NAD(P)H dehydrogenase (quinone): wrbA (DS731_11510); NAD(P)H dehydrogenase (quinone): DS731_13925.
  Links 2-Polyprenyl-3-methyl-6-methoxy-1,4-benzoquinone and 2-Polyprenyl-3-methyl-5-hydroxy-6-methoxy-1,4-benzoquinone. 2-Polyprenyl-3-methyl-6-methoxy-1,4-benzoquinone + Reduced acceptor + Oxygen <=> 2-Polyprenyl-3-methyl-5-hydroxy-6-methoxy-1,4-benzoquinone + Acceptor + H2O (R08775, EC 1.14.13.-). Catalysed by 3-demethoxyubiquinol 3-hydroxylase: ubiF.
  Menaquinone => Menaquinol. Menaquinone + H+ + NADH <=> Menaquinol + NAD+ (R02964, EC 1.6.5.2). Catalysed by NAD(P)H dehydrogenase (quinone): wrbA; NAD(P)H dehydrogenase (quinone): DS731_13925.
  3-(4-Hydroxyphenyl)pyruvate => Homogentisate. 3-(4-Hydroxyphenyl)pyruvate + Oxygen <=> Homogentisate + CO2 (R02521, EC 1.13.11.27). Catalysed by 4-hydroxyphenylpyruvate dioxygenase: hppD (DS731_06915).
  2-Polyprenyl-6-methoxyphenol + Oxygen <=> 2-Polyprenyl-6-methoxy-1,4-benzoquinone + H2O (R08773, EC 1.14.13.-). Catalysed by 2-octaprenyl-6-methoxyphenol hydroxylase: ubiH.
  2-Polyprenyl-6-methoxy-1,4-benzoquinone + S-Adenosyl-L-methionine <=> 2-Polyprenyl-3-methyl-6-methoxy-1,4-benzoquinone + S-Adenosyl-L-homocysteine (R08774). Catalysed by demethylmenaquinone methyltransferase / 2-methoxy-6-polyprenyl-1,4-benzoquinol methylase: ubiE.

Compounds on the reference map, across all species:
L-Tyrosine; 4-Hydroxybenzoate; p-Coumaroyl-CoA; Chorismate; Geranyl diphosphate; Geranylgeranyl diphosphate; Ubiquinol; trans-Cinnamate; Homogentisate; 4-Coumarate; Menaquinone; Isochorismate; 3-(4-Hydroxyphenyl)pyruvate; Phylloquinone; alpha-Tocopherol; gamma-Tocopherol; 2-Succinylbenzoate; 4-Hydroxybenzoyl-CoA; 2-Succinylbenzoyl-CoA; Phylloquinol; 1,4-Dihydroxy-2-naphthoate; (R)-3-(4-Hydroxyphenyl)lactate; 4-(beta-D-Glucosyloxy)benzoate; all-trans-Nonaprenyl diphosphate; Phytyl diphosphate; 2-Polyprenylphenol; (1R,6R)-6-Hydroxy-2-succinylcyclohexa-2,4-diene-1-carboxylate; Menaquinol; all-trans-Polyprenyl diphosphate; 4-Hydroxy-3-polyprenylbenzoate; Vitamin K1 epoxide; Spirodilactone; Geranylhydroquinone; 2-Phytyl-1,4-naphthoquinone; delta-Tocopherol; beta-Tocopherol; alpha-Tocotrienol; beta-Tocotrienol; gamma-Tocotrienol; delta-Tocotrienol; 1,4-Dihydroxy-2-naphthoyl-CoA; 2-Methyl-6-phytylquinol; 2,3-Dimethyl-5-phytylquinol; 2-Succinyl-5-enolpyruvyl-6-hydroxy-3-cyclohexene-1-carboxylate; Plastoquinol-9; Futalosine; Dehypoxanthine futalosine; Cyclic dehypoxanthine futalosine; 1,4-Dihydroxy-6-naphthoate; Shikonin; 2-Polyprenyl-6-hydroxyphenol; 2-Polyprenyl-6-methoxyphenol; 3,4-Dihydroxy-5-polyprenylbenzoate; 3-Methoxy-4-hydroxy-5-polyprenylbenzoate; 2-Methyl-6-solanyl-1,4-benzoquinol; Geranyl-hydroxybenzoate; 3''-Hydroxy-geranylhydroquinone; Deoxyshikonin; Dihydroechinofuran; Dihydroshikonofuran; Demethylmenaquinol; 2-Methoxy-6-all-trans-polyprenyl-1,4-benzoquinol; 5-Methoxy-2-methyl-3-(all-trans-polyprenyl)benzene-1,4-diol; 2,3-Epoxymenaquinone; 6-Geranylgeranyl-2-methylbenzene-1,4-diol; 6-Geranylgeranyl-2,3-dimethylbenzene-1,4-diol; 3-[(1-Carboxyvinyl)oxy]benzoate; 6-Amino-6-deoxyfutalosine; Demethylphylloquinol; 3-Demethylubiquinol; 2-Carboxy-1,4-naphthoquinone

Modules complete in this genome:
  Ubiquinone biosynthesis, prokaryotes, chorismate (+ polyprenyl-PP) => ubiquinol (M00117)

Related pathways:
  Oxidative phosphorylation; Phenylalanine, tyrosine and tryptophan biosynthesis; Terpenoid backbone biosynthesis
